One subsystem of Path2Models BMID000000142338, a genome-scale metabolic model of Escherichia coli (strain B / BL21-DE3): 2 reactions and 8 genes.
The model assigns no subsystems; reactions are grouped by the KEGG pathway of their KEGG reaction, so a group may be only a fragment of its pathway. Arrows are two-way because the pipeline did not curate directions.

1. D-alanine:D-alanine ligase (ADP-forming), EC 6.3.2.4
   H(+) + D-alanyl-D-alanine + ADP + phosphate <=> 2 D-alanine zwitterion + ATP  (intracellular)
   Genes: ECD_00093 or ECD_00328 or MetaCyc_GIYE_93_MONOMER or MetaCyc_GIYE_336_MONOMER
   KEGG R01150

2. alanine racemase, EC 5.1.1.1
   D-alanine zwitterion <=> L-alanine zwitterion  (intracellular)
   Genes: ECD_01165 or ECD_03925 or MetaCyc_GIYE_1198_MONOMER or MetaCyc_GIYE_3973_MONOMER
   KEGG R00401

Subsystem: D-Alanine metabolism